# Cardiolipin Biosynthesis CL(a-13:0/i-12:0/i-21:0/a-25:0)[rac] (PW445489)

Organism: Mus musculus
Category: Metabolic
Propagated by homology from PW381690

## Description
Cardiolipin (CL) is an important component of the inner mitochondrial membrane where it constitutes about 20% of the total lipid composition. It is essential for the optimal function of numerous enzymes that are involved in mitochondrial energy metabolism (Wikipedia). Cardiolipin biosynthesis occurs mainly in the mitochondria, but there also exists an alternative synthesis route for CDP-diacylglycerol that takes place in the endoplasmic reticulum. This second route may supplement this pathway. All membrane-localized enzymes are coloured dark green in the image. First, dihydroxyacetone phosphate (or glycerone phosphate) from glycolysis is used by the cytosolic enzyme glycerol-3-phosphate dehydrogenase [NAD(+)] to synthesize sn-glycerol 3-phosphate. Second, the mitochondrial outer membrane enzyme glycerol-3-phosphate acyltransferase esterifies an acyl-group to the sn-1 position of sn-glycerol 3-phosphate to form 1-acyl-sn-glycerol 3-phosphate (lysophosphatidic acid or LPA). Third, the enzyme 1-acyl-sn-glycerol-3-phosphate acyltransferase converts LPA into phosphatidic acid (PA or 1,2-diacyl-sn-glycerol 3-phosphate) by esterifying an acyl-group to the sn-2 position of the glycerol backbone. PA is then transferred to the inner mitochondrial membrane to continue cardiolipin synthesis. Fourth, magnesium-dependent phosphatidate cytidylyltransferase catalyzes the conversion of PA into CDP-diacylglycerol. Fifth, CDP-diacylglycerol--glycerol-3-phosphate 3-phosphatidyltransferase synthesizes phosphatidylglycerophosphate (PGP). Sixth, phosphatidylglycerophosphatase and protein-tyrosine phosphatase dephosphorylates PGP to form phosphatidylglycerol (PG). Last, cardiolipin synthase catalyzes the synthesis of cardiolipin by transferring a phosphatidyl group from a second CDP-diacylglycerol to PG. It requires a divalent metal cation cofactor.

## Reactions among these elements
1. Dihydroxyacetone phosphate + NADH => Glycerol 3-phosphate + NAD; catalyst: Glycerol-3-phosphate dehydrogenase [NAD(+)], cytoplasmic (Gpd1)
2. Anteisotridecanoyl-CoA + Glycerol 3-phosphate => Coenzyme A + LysoPA(a-13:0/0:0); catalyst: Glycerol-3-phosphate acyltransferase
3. LysoPA(a-13:0/0:0) + Isododecanoyl-CoA => PA(a-13:0/i-12:0) + Coenzyme A; catalyst: 1-Acyl-sn-glycerol-3-phosphate acyltransferase epsilon
4. Cytidine triphosphate + PA(a-13:0/i-12:0) => Pyrophosphate + CDP-DG(a-13:0/i-12:0); catalyst: Phosphatidate cytidylyltransferase 2
5. CDP-DG(a-13:0/i-12:0) + Glycerol 3-phosphate => PGP(a-13:0/i-12:0) + Cytidine monophosphate; catalyst: CDP-diacylglycerol--glycerol-3-phosphate 3-phosphatidyltransferase, mitochondrial

## Proteins
Glycerol-3-phosphate dehydrogenase [NAD(+)], cytoplasmic (Gpd1, P13707); Glycerol-3-phosphate dehydrogenase [NAD(+)], cytoplasmic (Gpd1, Q5DTS5); 1-Acyl-sn-glycerol-3-phosphate acyltransferase epsilon (Agpat5, Q9D1E8); 1-acyl-sn-glycerol-3-phosphate acyltransferase epsilon (Agpat5, Q8CGN6); Phosphatidate cytidylyltransferase 2 (Cds2, Q99L43); Phosphatidate cytidylyltransferase 2 (Cds2, Q6NSU1); CDP-diacylglycerol--glycerol-3-phosphate 3-phosphatidyltransferase, mitochondrial (Pgs1, Q8BHF7); CDP-diacylglycerol--glycerol-3-phosphate 3-phosphatidyltransferase, mitochondrial (Pgs1, Q8R4R7); Phosphatidylglycerophosphatase and protein-tyrosine phosphatase 1 (Ptpmt1, Q66GT5); Phosphatidylglycerophosphatase and protein-tyrosine phosphatase 1 (Ptpmt1, Q9D622); Glycerol-3-phosphate acyltransferase; Cardiolipin synthase

## Genes in the diagram
Gpam, Crls1

## Metabolites
Anteisotridecanoyl-CoA; CDP-DG(a-13:0/i-12:0); CDP-DG(i-21:0/a-25:0); Coenzyme A; Cytidine monophosphate; Cytidine triphosphate; Dihydroxyacetone phosphate; Glycerol 3-phosphate; Hydrogen Ion; Isododecanoyl-CoA; LysoPA(a-13:0/0:0); NAD; NADH; PA(a-13:0/i-12:0); PG(16:0/16:0); PGP(a-13:0/i-12:0); Phosphate; Pyrophosphate; Water